# Cardiolipin Biosynthesis CL(22:5(7Z,10Z,13Z,16Z,19Z)/22:5(4Z,7Z,10Z,13Z,16Z)/22:5(4Z,7Z,10Z,13Z,16Z)/18:4(6Z,9Z,12Z,15Z)) (SMP0254404)

Organism: Homo sapiens
Category: Metabolite Pathway / Metabolic

## Description
Cardiolipin (CL) is an important component of the inner mitochondrial membrane where it constitutes about 20% of the total lipid composition. It is essential for the optimal function of numerous enzymes that are involved in mitochondrial energy metabolism (Wikipedia). Cardiolipin biosynthesis occurs mainly in the mitochondria, but there also exists an alternative synthesis route for CDP-diacylglycerol that takes place in the endoplasmic reticulum. This second route may supplement this pathway. All membrane-localized enzymes are coloured dark green in the image. First, dihydroxyacetone phosphate (or glycerone phosphate) from glycolysis is used by the cytosolic enzyme glycerol-3-phosphate dehydrogenase [NAD(+)] to synthesize sn-glycerol 3-phosphate. Second, the mitochondrial outer membrane enzyme glycerol-3-phosphate acyltransferase esterifies an acyl-group to the sn-1 position of sn-glycerol 3-phosphate to form 1-acyl-sn-glycerol 3-phosphate (lysophosphatidic acid or LPA). Third, the enzyme 1-acyl-sn-glycerol-3-phosphate acyltransferase converts LPA into phosphatidic acid (PA or 1,2-diacyl-sn-glycerol 3-phosphate) by esterifying an acyl-group to the sn-2 position of the glycerol backbone. PA is then transferred to the inner mitochondrial membrane to continue cardiolipin synthesis. Fourth, magnesium-dependent phosphatidate cytidylyltransferase catalyzes the conversion of PA into CDP-diacylglycerol. Fifth, CDP-diacylglycerol--glycerol-3-phosphate 3-phosphatidyltransferase synthesizes phosphatidylglycerophosphate (PGP). Sixth, phosphatidylglycerophosphatase and protein-tyrosine phosphatase dephosphorylates PGP to form phosphatidylglycerol (PG). Last, cardiolipin synthase catalyzes the synthesis of cardiolipin by transferring a phosphatidyl group from a second CDP-diacylglycerol to PG. It requires a divalent metal cation cofactor.

## Reactions among these elements
1. Dihydroxyacetone phosphate + NADH => Glycerol 3-phosphate + NAD; enzyme: Glycerol-3-phosphate dehydrogenase [NAD(+)], cytoplasmic (GPD1)
2. Clupanodonoyl-CoA + Glycerol 3-phosphate => Coenzyme A + LysoPA(22:5(7Z,10Z,13Z,16Z,19Z)/0:0); enzyme: Glycerol-3-phosphate acyltransferase (GPAM)
3. LysoPA(22:5(7Z,10Z,13Z,16Z,19Z)/0:0) + Osbondoyl-CoA => PA(22:5(7Z,10Z,13Z,16Z,19Z)/22:5(4Z,7Z,10Z,13Z,16Z)) + Coenzyme A; enzyme: 1-Acyl-sn-glycerol-3-phosphate acyltransferase epsilon (AGPAT5)
4. Cytidine triphosphate + PA(22:5(7Z,10Z,13Z,16Z,19Z)/22:5(4Z,7Z,10Z,13Z,16Z)) => Pyrophosphate + CDP-DG(22:5(7Z,10Z,13Z,16Z,19Z)/22:5(4Z,7Z,10Z,13Z,16Z)); enzyme: Phosphatidate cytidylyltransferase 2 (CDS2)
5. CDP-DG(22:5(7Z,10Z,13Z,16Z,19Z)/22:5(4Z,7Z,10Z,13Z,16Z)) + Glycerol 3-phosphate => PGP(22:5(7Z,10Z,13Z,16Z,19Z)/22:5(4Z,7Z,10Z,13Z,16Z)) + Cytidine monophosphate; enzyme: CDP-diacylglycerol--glycerol-3-phosphate 3-phosphatidyltransferase, mitochondrial (PGS1)

## Proteins
Glycerol-3-phosphate dehydrogenase [NAD(+)], cytoplasmic (GPD1, P21695); 1-Acyl-sn-glycerol-3-phosphate acyltransferase epsilon (AGPAT5, Q9NUQ2); Phosphatidate cytidylyltransferase 2 (CDS2, O95674); CDP-diacylglycerol--glycerol-3-phosphate 3-phosphatidyltransferase, mitochondrial (PGS1, Q32NB8); Phosphatidylglycerophosphatase and protein-tyrosine phosphatase 1 (PTPMT1, Q8WUK0); Cardiolipin synthase (CRLS1, Q9UJA2); Glycerol-3-phosphate acyltransferase

## Genes in the diagram
GPAM

## Metabolites
CDP-DG(22:5(7Z,10Z,13Z,16Z,19Z)/22:5(4Z,7Z,10Z,13Z,16Z)); Clupanodonoyl-CoA; Coenzyme A; Cytidine monophosphate; Cytidine triphosphate; Dihydroxyacetone phosphate; Glycerol 3-phosphate; Hydrogen Ion; LysoPA(22:5(7Z,10Z,13Z,16Z,19Z)/0:0); NAD; NADH; Osbondoyl-CoA; PA(22:5(7Z,10Z,13Z,16Z,19Z)/22:5(4Z,7Z,10Z,13Z,16Z)); PG(16:0/16:0); PGP(22:5(7Z,10Z,13Z,16Z,19Z)/22:5(4Z,7Z,10Z,13Z,16Z)); Phosphate; Pyrophosphate; Water

## References
PMID 16678169, PMID 21173190, PMID 22409430, PMID 18238778, PMID 16460752, PMID 24549054, PMID 7772607, PMID 14702039, PMID 17974005